One subsystem of Pseudomonas_aeruginosa_W36662_SEED_model (liaochen1988/Source_code_for_Pseudomonas_Metabolomics_Paper), a genome-scale metabolic model of Pseudomonas aeruginosa: 3 reactions and 8 genes.
The model file names no subsystems; reactions are grouped by the subsystem or pathway that their identifiers have in BiGG, VMH, KEGG or MetaCyc, so a group may be only a fragment of its pathway.

reaction | equation | compartment | EC | gene rule | PMID
R Butane 2 3 diol NAD oxidoreductase | NAD + BDOH ⇌ NADH + H+ + ACTN | cytosol_0 | 1.1.1.4 | fig|287.6637.peg.961 | -
Acetoin racemase | ACTN ⇌ (S)-Acetoin | cytosol_0 | 5.1.2.4 | fig|287.6637.peg.781 | -
Acetoacetate:CoA ligase (AMP-forming) | ATP + CoA + Acetoacetate → PPi + AMP + H+ + Acetoacetyl-CoA | cytosol_0 | 6.2.1.16 | fig|287.6637.peg.2563 or ((fig|287.6637.peg.1891 or fig|287.6637.peg.1260 or fig|287.6637.peg.1890 or fig|287.6637.peg.2155) and fig|287.6637.peg.3178) | -

Genes: fig|287.6637.peg.961, fig|287.6637.peg.781, fig|287.6637.peg.2563, fig|287.6637.peg.1891, fig|287.6637.peg.1260, fig|287.6637.peg.1890, fig|287.6637.peg.2155, fig|287.6637.peg.3178

Subsystem: Butanoate metabolism